1965612.0 (lanl/friendlyNets): Reactions with no subsystem (part 1 of 2)
Organism: Collinsella sp. An268
178 reactions and 165 genes.

reaction | equation | compartment | EC | gene rule | PMID
rxn13783_c0: DNA replication | → DNA replication | cytosol | - | (WP_087204629.1 and WP_087205312.1 and WP_087204218.1 and WP_087204901.1 and WP_087203743.1 and WP_087204276.1 and WP_087203848.1 and WP_087203788.1 and WP_087204299.1 and WP_087203742.1 and WP_087205311.1 and WP_087203820.1 and WP_087204626.1 and WP_087204996.1) or WP_087203666.1 | -
bio1: biomass | 0.00719528 Siroheme + 0.00719528 Calomide + 0.00719528 Mn2+ + 0.0251172 Phosphatidylglycerol dioctadecanoyl + 0.00309563 Stearoyllipoteichoic acid (n=24), linked, glucose substituted + 0.0251172 phosphatidylethanolamine dioctadecanoyl + 0.00719528 Putrescine + 0.0251172 Stearoylcardiolipin (B. subtilis) + 0.00719528 Spermidine + 0.00309563 tcam + 0.00719528 Ca2+ + 0.00719528 Zn2+ + 0.00309563 Stearoyllipoteichoic acid (n=24), linked, D-alanine substituted + 0.00719528 Cl- + 0.00719528 2-Demethylmenaquinone 8 + 0.0116907 dGTP + 0.00719528 S-Adenosyl-L-methionine + 0.409331 Glycine + 0.176189 L-Phenylalanine + RNA transcription + Protein biosynthesis + 0.161028 L-Proline + 0.00719528 Tetrahydrofolate + 0.00719528 FAD + 0.0544956 L-Tryptophan + 0.0151845 TTP + 0.0424026 GTP + 0.00309563 glycerol teichoic acid (n=45), linked, unsubstituted + 0.11104 L-Tyrosine + 0.186842 L-Threonine + 0.00309563 Stearoyllipoteichoic acid (n=24), linked, unsubstituted + 0.267561 L-Alanine + 0.00719528 Sulfate + 0.0261242 CTP + 0.261005 L-Glutamine + 41.2914 ATP + 0.00719528 NADP + 0.056954 L-Cysteine + 0.00719528 Fe2+ + 0.00719528 BIOT + 0.193398 L-Arginine + 0.00719528 Heme + 0.34746 L-Leucine + 0.00719528 UDP-N-acetylglucosamine + 0.00719528 CoA + 0.00719528 ACP + 0.00309563 Stearoyllipoteichoic acid (n=24), linked, N-acetyl-D-glucosamine + 0.148326 L-Aspartate + 0.00719528 TPP + 0.00309563 glycerol teichoic acid (n=45), linked, D-ala substituted + 0.00719528 Mg + 0.00309563 Bactoprenyl diphosphate + 0.00719528 NAD + DNA replication + 0.261005 L-Glutamate + 0.00309563 Peptidoglycan polymer (n subunits) + 0.0151845 dATP + 0.00719528 FMN + 0.00719528 K+ + 0.216753 L-Serine + 0.00719528 GSH + 0.00719528 Menaquinone 8 + 0.307716 L-Valine + 0.148326 L-Asparagine + 41.257 H+ + 0.0819482 L-Histidine + 0.113498 L-Methionine + 0.0116907 dCTP + 0.00719528 Riboflavin + 0.270429 L-Isoleucine + 0.0282247 UTP + 0.00719528 5-Methyltetrahydrofolate + 0.00719528 fe3 + 0.323695 L-Lysine + 0.00719528 10-Formyltetrahydrofolate + 0.00309563 glycerol teichoic acid (n=45), linked, glucose substituted + 0.00719528 Ubiquinone-8 + 0.00719528 Co2+ + 0.00719528 Cu2+ + 0.00719528 Pyridoxal phosphate → 0.00719528 Cobinamide + 0.00719528 Dimethylbenzimidazole + Biomass + 41.2498 Phosphate + 0.00719528 apo-ACP + 41.257 ADP + 0.0123825 Peptidoglycan polymer (n-1 subunits) + 45.354 H2O + 0.184897 PPi | cytosol | - | - | -
rxn10195_c0: Teichoic acid (glucose substituted) export | Prenol-45n teichoic acid-glucose substituted + Peptidoglycan polymer (n-1 subunits) ⇌ glycerol teichoic acid (n=45), linked, glucose substituted + H+ + Undecaprenylphosphate | cytosol | 3.6.3.40 | WP_087203801.1 | -
rxn10194_c0: Teichoic acid (unsubstituted) export | Prenol-45n teichoic acid + Peptidoglycan polymer (n-1 subunits) ⇌ glycerol teichoic acid (n=45), linked, unsubstituted + H+ + Undecaprenylphosphate | cytosol | 3.6.3.40 | WP_087203801.1 | -
rxn10196_c0: Teichoic acid (D-alanine substituted) export | Prenol-45n teichoic acid-alanine substituted + Peptidoglycan polymer (n-1 subunits) ⇌ glycerol teichoic acid (n=45), linked, D-ala substituted + H+ + Undecaprenylphosphate | cytosol | 3.6.3.40 | WP_087203801.1 | -
rxn10199_c0: Peptidoglycan subunit synthesis | Undecaprenyl-diphospho-N-acetylmuramoyl--N-acetylglucosamine-L-ala-D-glu-meso-2-6-diaminopimeloyl-D-ala-D-ala + Peptidoglycan polymer (n-1 subunits) ⇌ Bactoprenyl diphosphate + Peptidoglycan polymer (n subunits) | cytosol | - | WP_087205391.1 | -
rxn12637_c0: aminopeptidase | gly-asp-L + H2O ⇌ Glycine + L-Aspartate | cytosol | 3.4.13.18 | WP_087205381.1 or WP_087205476.1 or WP_087203681.1 | -
rxn12846_c0: Gly-Phe aminopeptidase | Gly-Phe + H2O ⇌ L-Phenylalanine + Glycine | cytosol | 3.4.11.2 | WP_087205381.1 or WP_087205476.1 or WP_087203681.1 | -
rxn12641_c0: aminopeptidase | H2O + L-alanylglycine ⇌ L-Alanine + Glycine | cytosol | 3.4.13.18 | WP_087205381.1 or WP_087205476.1 or WP_087203681.1 | -
rxn12847_c0: Gly-Try aminopeptidase | Gly-Tyr + H2O ⇌ Glycine + L-Tyrosine | cytosol | 3.4.11.2 | WP_087205381.1 or WP_087205476.1 or WP_087203681.1 | -
rxn12646_c0: aminopeptidase | Gly-Gln + H2O ⇌ Glycine + L-Glutamine | cytosol | 3.4.13.18 | WP_087205381.1 or WP_087205476.1 or WP_087203681.1 | -
rxn12844_c0: Gly-Cys aminopeptidase | Gly-Cys + H2O ⇌ Glycine + L-Cysteine | cytosol | 3.4.11.2 | WP_087205381.1 or WP_087205476.1 or WP_087203681.1 | -
rxn12634_c0: methionyl aminopeptidase | gly-glu-L + H2O ⇌ L-Glutamate + Glycine | cytosol | - | WP_087205381.1 or WP_087205476.1 or WP_087203681.1 | -
rxn01210_c0: 10-Formyltetrahydrofolate:L-glutamate ligase (ADP-forming) | 10-Formyltetrahydrofolate + ATP + L-Glutamate → Phosphate + 10-Formyl-THF-L-glutamate + ADP + H+ | cytosol | 6.3.2.12, 6.3.2.17 | WP_241145853.1 and WP_241145853.1 | -
rxn12640_c0: methionyl aminopeptidase | H2O + ala-L-glu-L ⇌ L-Glutamate + L-Alanine | cytosol | - | WP_087205381.1 or WP_087205476.1 or WP_087203681.1 | -
rxn12644_c0: methionyl aminopeptidase | H2O + ala-L-Thr-L ⇌ L-Threonine + L-Alanine | cytosol | - | WP_087205381.1 or WP_087205476.1 or WP_087203681.1 | -
rxn12639_c0: aminopeptidase | Ala-Gln + H2O ⇌ L-Alanine + L-Glutamine | cytosol | 3.4.13.18 | WP_087205381.1 or WP_087205476.1 or WP_087203681.1 | -
rxn12633_c0: aminopeptidase | H2O + ala-L-asp-L ⇌ L-Alanine + L-Aspartate | cytosol | 3.4.13.18 | WP_087205381.1 or WP_087205476.1 or WP_087203681.1 | -
rxn12642_c0: aminopeptidase | Ala-His + H2O ⇌ L-Alanine + L-Histidine | cytosol | 3.4.13.18 | WP_087205381.1 or WP_087205476.1 or WP_087203681.1 | -
rxn12636_c0: methionyl aminopeptidase | met-L-ala-L + H2O + H+ ⇌ L-Alanine + L-Methionine | cytosol | - | WP_087205381.1 or WP_087205476.1 or WP_087203681.1 | -
rxn12635_c0: aminopeptidase | H2O + Gly-Met ⇌ Glycine + L-Methionine | cytosol | 3.4.13.18 | WP_087205381.1 or WP_087205476.1 or WP_087203681.1 | -
rxn12845_c0: Gly-Leu aminopeptidase | Gly-Leu + H2O ⇌ Glycine + L-Leucine | cytosol | 3.4.11.2 | WP_087205381.1 or WP_087205476.1 or WP_087203681.1 | -
rxn12645_c0: methionyl aminopeptidase | H2O + gly-asn-L ⇌ Glycine + L-Asparagine | cytosol | - | WP_087205381.1 or WP_087205476.1 or WP_087203681.1 | -
rxn08084_c0: 1-tetradecanoyl-sn-glycerol 3-phosphate O-acyltransferase (n-C14:0) | Myristoyl-ACP + 1-tetradecanoyl-sn-glycerol 3-phosphate + H+ → ACP + 1,2-ditetradecanoyl-sn-glycerol 3-phosphate | cytosol | 2.3.1.51 | WP_087204881.1 or WP_241145861.1 | -
rxn08017_c0: acyl-[acyl-carrier-protein] synthetase  (n-C16:1) | hexadecenoate + ATP + ACP → Hexadecenoyl-ACP + PPi + AMP + 2 H+ | cytosol | 6.2.1.20 | WP_087203822.1 or WP_087204192.1 | -
rxn08087_c0: 1-hexadec-7-enoyl-sn-glycerol 3-phosphate O-acyltransferase (n-C16:1) | 1-hexadec-9-enoyl-sn-glycerol 3-phosphate + H+ + Hexadecenoyl-ACP → ACP + 1,2-dihexadec-9-enoyl-sn-glycerol 3-phosphate | cytosol | 2.3.1.51 | WP_087204881.1 | -
rxn08020_c0: laurate-[acyl-carrier-protein] ligase | ddca + ATP + ACP → PPi + AMP + H+ + Dodecanoyl-ACP | cytosol | 6.2.1.20 | WP_087203822.1 or WP_087204192.1 | -
rxn08083_c0: 1-tetradecanoyl-sn-glycerol 3-phosphate O-acyltransferase (n-C12:0) | Dodecanoyl-ACP + 1-dodecanoyl-sn-glycerol 3-phosphate + H+ → 1,2-didodecanoyl-sn-glycerol 3-phosphate + ACP | cytosol | 2.3.1.51 | WP_087204881.1 | -
rxn08015_c0: acyl-[acyl-carrier-protein] synthetase  (n-C14:1) | tetradecenoate + ATP + ACP → PPi + AMP + 2 H+ + Tetradecenoyl-ACP | cytosol | 6.2.1.20 | WP_087203822.1 or WP_087204192.1 | -
rxn08085_c0: 1-tetradec-7-enoyl-sn-glycerol 3-phosphate O-acyltransferase (n-C14:1) | Tetradecenoyl-ACP + 1-tetradec-7-enoyl-sn-glycerol 3-phosphate + H+ → ACP + 1,2-ditetradec-7-enoyl-sn-glycerol 3-phosphate | cytosol | 2.3.1.51 | WP_087204881.1 | -
rxn08308_c0: CDP-diacylglycerol synthetase (n-C14:1) | CTP + 1,2-ditetradec-7-enoyl-sn-glycerol 3-phosphate → CDP-1,2-ditetradec-7-enoylglycerol + PPi + H+ | cytosol | 2.7.7.41 | WP_087203735.1 | -
rxn09110_c0: Phosphatidylglycerol synthase (n-C14:1) | Glycerol-3-phosphate + CDP-1,2-ditetradec-7-enoylglycerol ⇌ Phosphatidylglycerophosphate ditetradec-7-enoyl + CMP | cytosol | 2.7.8.5 | WP_087203773.1 | -
rxn08548_c0: glycerol-3-phosphate acyltransferase (C14:1) | 2 H+ + Glycerol-3-phosphate + Tetradecenoyl-ACP → ACP + 1-tetradec-7-enoyl-sn-glycerol 3-phosphate | cytosol | 2.3.1.15 | WP_087203822.1 or WP_087204192.1 | -
rxn08306_c0: CDP-diacylglycerol synthetase (n-C12:0) | CTP + 1,2-didodecanoyl-sn-glycerol 3-phosphate → CDP-1,2-didodecanoylglycerol + PPi + H+ | cytosol | 2.7.7.41 | WP_087203735.1 | -
rxn09108_c0: Phosphatidylglycerol synthase (n-C12:0) | Glycerol-3-phosphate + CDP-1,2-didodecanoylglycerol ⇌ Phosphatidylglycerophosphate didodecanoyl + CMP | cytosol | 2.7.8.5 | WP_087203773.1 | -
rxn08546_c0: glycerol-3-phosphate acyltransferase (C12:0) | Glycerol-3-phosphate + Dodecanoyl-ACP → ACP + 1-dodecanoyl-sn-glycerol 3-phosphate | cytosol | 2.3.1.15 | WP_087203822.1 or WP_087204192.1 | -
rxn08310_c0: CDP-diacylglycerol synthetase (n-C16:1) | 1,2-dihexadec-9-enoyl-sn-glycerol 3-phosphate + CTP → CDP-1,2-dihexadec-9-enoylglycerol + PPi + H+ | cytosol | 2.7.7.41 | WP_087203735.1 | -
rxn09112_c0: Phosphatidylglycerol synthase (n-C16:1) | Glycerol-3-phosphate + CDP-1,2-dihexadec-9-enoylglycerol ⇌ Phosphatidylglycerophosphate dihexadec-9-enoyl + CMP | cytosol | 2.7.8.5 | WP_087203773.1 | -
rxn08307_c0: CDP-diacylglycerol synthetase (n-C14:0) | CTP + 1,2-ditetradecanoyl-sn-glycerol 3-phosphate → PPi + H+ + CDP-1,2-ditetradecanoylglycerol | cytosol | 2.7.7.41 | WP_087203735.1 | -
rxn09109_c0: Phosphatidylglycerol synthase (n-C14:0) | CDP-1,2-ditetradecanoylglycerol + Glycerol-3-phosphate ⇌ Phosphatidylglycerophosphate ditetradecanoyl + CMP | cytosol | 2.7.8.5 | WP_087203773.1 | -
rxn05377_c0: 12-methyl-3-hydroxy-tetra-decanoyl-ACP hydro-lyase | 12-methyl-3-hydroxy-tetra-decanoyl-ACP ⇌ 12-methyl-trans-tetra-dec-2-enoyl-ACP + H2O | cytosol | 4.2.1.0 | WP_087204186.1 | -
rxn00816_c0: Lactose galactohydrolase | LACT + H2O ⇌ Galactose + D-Glucose | cytosol | 3.2.1.108, 3.2.1.23 | WP_143753973.1 or WP_087205241.1 or WP_087204560.1 or WP_087205435.1 | -
rxn08129_c0: Amylomaltase (maltohexaose) | Maltose + Maltohexaose ⇌ Maltoheptaose + D-Glucose | cytosol | 2.4.1.25 | WP_087203843.1 or WP_087204856.1 | -
rxn08296_c0: diacylglycerol kinase (n-C14:1) | 1,2-Diacyl-sn-glycerol ditetradec-7-enoyl + ATP → 1,2-ditetradec-7-enoyl-sn-glycerol 3-phosphate + ADP | cytosol | 2.7.1.107 | WP_087203780.1 | -
rxn10254_c0: anteisoheptadecanoyl-Diacylglycerol kinase | 1,2-Dianteisoheptadecanoyl-sn-glycerol + ATP ⇌ 1,2-dianteisoheptadecanoyl-sn-glycerol 3-phosphate + ADP | cytosol | 2.7.1.107 | WP_087203780.1 | -
rxn10221_c0: anteisoheptadecanoyl-phosphatidate cytidylyltransferase | CTP + 1,2-dianteisoheptadecanoyl-sn-glycerol 3-phosphate → CDP-1,2-dianteisoheptadecanoylglycerol + PPi + H+ | cytosol | 2.7.7.41 | WP_087203735.1 | -
rxn10260_c0: anteisoheptadecanoyl-CDPdiacylglycerol:sn-glycerol-3-phosphate 3-phosphatidyltransferase | Glycerol-3-phosphate + CDP-1,2-dianteisoheptadecanoylglycerol ⇌ Dianteisoheptadecanoylphosphatidylglycerophosphate + CMP | cytosol | 2.7.8.5 | WP_087203773.1 | -
rxn10214_c0: isoheptadecanoyl-1-acylglycerol-3-phosphate O-acyltransferase | fa11coa + 1-isoheptadecanoyl-sn-glycerol 3-phosphate → 1,2-diisoheptadecanoyl-sn-glycerol 3-phosphate + CoA + H+ | cytosol | 2.3.1.51 | WP_087204881.1 | -
rxn10253_c0: isoheptadecanoyl-Diacylglycerol kinase | 1,2-Diisoheptadecanoyl-sn-glycerol + ATP ⇌ ADP + 1,2-diisoheptadecanoyl-sn-glycerol 3-phosphate | cytosol | 2.7.1.107 | WP_087203780.1 | -
rxn10220_c0: isoheptadecanoyl-phosphatidate cytidylyltransferase | CTP + 1,2-diisoheptadecanoyl-sn-glycerol 3-phosphate → PPi + H+ + CDP-1,2-diisoheptadecanoylglycerol | cytosol | 2.7.7.41 | WP_087203735.1 | -
rxn10259_c0: isoheptadecanoyl-CDPdiacylglycerol:sn-glycerol-3-phosphate 3-phosphatidyltransferase | CDP-1,2-diisoheptadecanoylglycerol + Glycerol-3-phosphate ⇌ Diisoheptadecanoylphosphatidylglycerophosphate + CMP | cytosol | 2.7.8.5 | WP_087203773.1 | -
rxn05733_c0: O3-acetyl-L-serine:thiosulfate 2-amino-2-carboxyethyltransferase (reducing, L-cysteine-forming) | H2S2O3 + O-Acetyl-L-serine + trdrd → Acetate + Sulfite + H+ + L-Cysteine + trdox | cytosol | 2.5.1.47, 2.5.1.49 | WP_087204908.1 | -
rxn05390_c0: 7-methyl-3-hydroxy-octanoyl-ACP hydro-lyase | 7-methyl-3-hydroxy-octanoyl-ACP ⇌ 7-methyl-trans-oct-2-enoyl-ACP + H2O | cytosol | 4.2.1.0 | WP_087204186.1 | -
rxn10060_c0: NAD kinase (dTTP) | TTP + NAD → dTDP + NADP + H+ | cytosol | 2.7.1.23 | WP_087203686.1 | -
rxn10307_c0: palmitoyl-lipoteichoic acid synthesis (n=24), linked, N-acetylglucosamine substituted | Palmitoyllipoteichoic acid (n=24), linked, unsubstituted + 24 UDP-N-acetylglucosamine ⇌ Palmitoyllipoteichoic acid (n=24), linked, N-acetyl-D-glucosamine + 24 UDP | cytosol | 2.7.8.- | WP_087204051.1 | -
rxn12638_c0: methionyl aminopeptidase | gly-pro-L + H2O → L-Proline + Glycine | cytosol | - | WP_087205381.1 or WP_087205476.1 or WP_087203681.1 | -
rxn08792_c0: lactate oxidation | L-Lactate + Ubiquinone-8 → Ubiquinol-8 + Pyruvate | cytosol | 1.1.2.3 | WP_087205487.1 or WP_087204310.1 | -
rxn00460_c0: UTP:pyruvate 2-O-phosphotransferase | UTP + Pyruvate → UDP + Phosphoenolpyruvate + H+ | cytosol | 2.7.1.40 | WP_087204883.1 or WP_164476617.1 | -
rxn05938_c0: pyruvate ferredoxin oxidoreductase | Reducedferredoxin + CO2 + Acetyl-CoA + H+ ⇌ Oxidizedferredoxin + CoA + Pyruvate | cytosol | 1.2.7.1 | WP_087204136.1 | -
rxn00411_c0: CTP:pyruvate 2-O-phosphotransferase | Pyruvate + CTP → Phosphoenolpyruvate + H+ + CDP | cytosol | 2.7.1.40 | WP_087204883.1 or WP_164476617.1 | -
rxn11274_c0: pyruvate carboxylase | H2O + ATP + CO2 + Pyruvate → ADP + Phosphate + Oxaloacetate + 2 H+ | cytosol | - | - | -
rxn10256_c0: isopentadecanoyl-Diacylglycerol kinase | 1,2-Diisopentadecanoyl-sn-glycerol + ATP ⇌ 1,2-diisopentadecanoyl-sn-glycerol 3-phosphate + ADP | cytosol | 2.7.1.107 | WP_087203780.1 | -
rxn10223_c0: isopentadecanoyl-phosphatidate cytidylyltransferase | CTP + 1,2-diisopentadecanoyl-sn-glycerol 3-phosphate → PPi + H+ + CDP-1,2-diisopentadecanoylglycerol | cytosol | 2.7.7.41 | WP_087203735.1 | -
rxn10262_c0: isopentadecanoyl-CDPdiacylglycerol:sn-glycerol-3-phosphate 3-phosphatidyltransferase | Glycerol-3-phosphate + CDP-1,2-diisopentadecanoylglycerol ⇌ Diisopentadecanoylphosphatidylglycerophosphate + CMP | cytosol | 2.7.8.5 | WP_087203773.1 | -
rxn10314_c0: anteisopentadecanoyl-lipoteichoic acid synthesis (n=24), linked, N-acetylglucosamine substituted | Anteisopentadecanoyllipoteichoic acid (n=24), linked, unsubstituted + 24 UDP-N-acetylglucosamine ⇌ Anteisopentadecanoyllipoteichoic acid (n=24), linked, N-acetyl-D-glucosamine + 24 UDP | cytosol | 2.7.8.- | WP_087204051.1 | -
rxn10213_c0: stearoyl-1-acylglycerol-3-phosphate O-acyltransferase | strcoa + 1-octadecanoyl-sn-glycerol 3-phosphate + H+ → 1,2-dioctadecanoyl-sn-glycerol 3-phosphate + CoA | cytosol | 2.3.1.51 | WP_087204881.1 | -
rxn08311_c0: CDP-diacylglycerol synthetase (n-C18:0) | CTP + 1,2-dioctadecanoyl-sn-glycerol 3-phosphate → CDP-1,2-dioctadecanoylglycerol + PPi + H+ | cytosol | 2.7.7.41 | WP_087203735.1 | -
rxn09113_c0: Phosphatidylglycerol synthase (n-C18:0) | Glycerol-3-phosphate + CDP-1,2-dioctadecanoylglycerol ⇌ Phosphatidylglycerophosphate dioctadecanoyl + CMP | cytosol | 2.7.8.5 | WP_087203773.1 | -
rxn09106_c0: phosphatidylglycerol phosphate phosphatase (n-C18:0) | H2O + Phosphatidylglycerophosphate dioctadecanoyl → Phosphate + H+ + Phosphatidylglycerol dioctadecanoyl | cytosol | 3.1.3.27 | - | -
rxn10336_c0: stearoyl-cardiolipin synthase | 2 Phosphatidylglycerol dioctadecanoyl → Glycerol + Stearoylcardiolipin (B. subtilis) | cytosol | - | - | -
rxn09210_c0: Phosphatidylserine syntase (n-C18:0) | L-Serine + CDP-1,2-dioctadecanoylglycerol → CMP + 2 H+ + phosphatidylserine dioctadecanoyl | cytosol | 2.7.8.8 | - | -
rxn09202_c0: Phosphatidylserine decarboxylase (n-C18:0) | phosphatidylserine dioctadecanoyl + 2 H+ → CO2 + phosphatidylethanolamine dioctadecanoyl | cytosol | 4.1.1.65 | - | -
rxn08300_c0: diacylglycerol kinase (n-C18:1) | 1,2-Diacyl-sn-glycerol dioctadec-11-enoyl + ATP ⇌ 1,2-dioctadec-11-enoyl-sn-glycerol 3-phosphate + ADP | cytosol | 2.7.1.107 | WP_087203780.1 | -
rxn08312_c0: CDP-diacylglycerol synthetase (n-C18:1) | CTP + 1,2-dioctadec-11-enoyl-sn-glycerol 3-phosphate → PPi + H+ + CDP-1,2-dioctadec-11-enoylglycerol | cytosol | 2.7.7.41 | WP_087203735.1 | -
rxn09114_c0: Phosphatidylglycerol synthase (n-C18:1) | CDP-1,2-dioctadec-11-enoylglycerol + Glycerol-3-phosphate ⇌ Phosphatidylglycerophosphate dioctadec-11-enoyl + CMP | cytosol | 2.7.8.5 | WP_087203773.1 | -
rxn08297_c0: diacylglycerol kinase (n-C16:0) | 1,2-Diacyl-sn-glycerol dihexadecanoyl + ATP → 1,2-dihexadecanoyl-sn-glycerol 3-phosphate + ADP | cytosol | 2.7.1.107 | WP_087203780.1 | -
rxn08309_c0: CDP-diacylglycerol synthetase (n-C16:0) | CTP + 1,2-dihexadecanoyl-sn-glycerol 3-phosphate → PPi + H+ + CDP-1,2-dihexadecanoylglycerol | cytosol | 2.7.7.41 | WP_087203735.1 | -
rxn09111_c0: Phosphatidylglycerol synthase (n-C16:0) | CDP-1,2-dihexadecanoylglycerol + Glycerol-3-phosphate ⇌ Phosphatidylglycerophosphate dihexadecanoyl + CMP | cytosol | 2.7.8.5 | WP_087203773.1 | -
rxn03406_c0: Undecaprenyl-diphospho-N-acetylmuramoyl-(N-acetylglucosamine)- | Undecaprenyl-diphospho-N-acetylmuramoyl-(N-acetylglucosamine)-L-alanyl-D-glutamyl-L-lysyl-D-alanyl-D-alanine + ATP + NH3 → Undecaprenyl-diphospho-N-acetylmuramoyl-(N-acetylglucosamine)-L-alanyl-D-glutaminyl-L-lysyl-D-alanyl-D-alanine + ADP + Phosphate + H+ | cytosol | 6.3.1.2 | WP_087204819.1 | -
rxn09562_c0: guanylate kinase (GMP:dATP) | dATP + H+ + GMP ⇌ dADP + GDP | cytosol | - | WP_087203793.1 | -
rxn05365_c0: 6-methyl-3-hydroxy-octanoyl-ACP hydro-lyase | 6-methyl-3-hydroxy-octanoyl-ACP ⇌ 6-methyl-trans-oct-2-enoyl-ACP + H2O | cytosol | 4.2.1.0 | WP_087204186.1 | -
rxn13784_c0: RNA transcription | → RNA transcription | cytosol | - | (WP_256363457.1 or WP_206383540.1) and WP_087203821.1 and WP_087203667.1 and WP_087205386.1 and (WP_256363457.1 or WP_206383540.1) and WP_087203660.1 | -
rxn08893_c0: murein D,D-carboxypeptidase (murein5p4p) (periplasm) | two linked disacharide pentapeptide and tetrapeptide murein units (uncrosslinked, middle of chain) + H2O ⇌ D-Alanine + two linked disacharide tetrapeptide murein units (uncrosslinked, middle of chain) | cytosol | 3.4.16.4 | WP_087205255.1 | -
rxn08890_c0: murein D,D-carboxypeptidase (murein5px4p) (periplasm) | two disacharide linked murein units, pentapeptide crosslinked tetrapeptide (A2pm->D-ala) (middle of chain) + H2O ⇌ D-Alanine + two disacharide linked murein units, tetrapeptide corsslinked tetrapeptide (A2pm->D-ala) (middle of chain) | cytosol | 3.4.16.4 | WP_087205255.1 | -
rxn10191_c0: D-alanine-poly(phosphoribitol) ligase | 45 ATP + 45 D-Alanine + Prenol-45n teichoic acid → 45 PPi + 45 AMP + 90 H+ + Prenol-45n teichoic acid-alanine substituted | cytosol | 6.1.1.13 | - | -
rxn10318_c0: stearoyl-lipoteichoic acid synthesis (n=24), unlinked, D-alanine substituted | 24 ATP + 24 D-Alanine + Stearoyllipoteichoic acid (n=24), linked, unsubstituted → 24 PPi + 24 AMP + 48 H+ + Stearoyllipoteichoic acid (n=24), linked, D-alanine substituted | cytosol | - | - | -
rxn08895_c0: murein D,D-endopeptidase (murein4px4p) (periplasm) | two disacharide linked murein units, tetrapeptide corsslinked tetrapeptide (A2pm->D-ala) (middle of chain) + H2O ⇌ two linked disacharide tetrapeptide murein units (uncrosslinked, middle of chain) | cytosol | - | WP_087205255.1 | -
rxn07980_c0: 3-hydroxyacyl-[acyl-carrier-protein] dehydratase (n-C18:1) | (R)-3-hydroxy-cis-vacc-11-enoyl-[acyl-carrier protein] ⇌ trans-3-cis-11-vacceoyl-[acyl-carrier protein] + H2O | cytosol | 4.2.1.61 | WP_087204186.1 | -